Cardiolipin Biosynthesis CL(16:0/18:1(9Z)/20:2(11Z,14Z)/14:0) (SMP0637127)

Organism: Rattus norvegicus
Category: Metabolite Pathway / Metabolic
Propagated by homology from SMP0206253

Description:
Cardiolipin (CL) is an important component of the inner mitochondrial membrane where it constitutes about 20% of the total lipid composition. It is essential for the optimal function of numerous enzymes that are involved in mitochondrial energy metabolism (Wikipedia). Cardiolipin biosynthesis occurs mainly in the mitochondria, but there also exists an alternative synthesis route for CDP-diacylglycerol that takes place in the endoplasmic reticulum. This second route may supplement this pathway. All membrane-localized enzymes are coloured dark green in the image. First, dihydroxyacetone phosphate (or glycerone phosphate) from glycolysis is used by the cytosolic enzyme glycerol-3-phosphate dehydrogenase [NAD(+)] to synthesize sn-glycerol 3-phosphate. Second, the mitochondrial outer membrane enzyme glycerol-3-phosphate acyltransferase esterifies an acyl-group to the sn-1 position of sn-glycerol 3-phosphate to form 1-acyl-sn-glycerol 3-phosphate (lysophosphatidic acid or LPA). Third, the enzyme 1-acyl-sn-glycerol-3-phosphate acyltransferase converts LPA into phosphatidic acid (PA or 1,2-diacyl-sn-glycerol 3-phosphate) by esterifying an acyl-group to the sn-2 position of the glycerol backbone. PA is then transferred to the inner mitochondrial membrane to continue cardiolipin synthesis. Fourth, magnesium-dependent phosphatidate cytidylyltransferase catalyzes the conversion of PA into CDP-diacylglycerol. Fifth, CDP-diacylglycerol--glycerol-3-phosphate 3-phosphatidyltransferase synthesizes phosphatidylglycerophosphate (PGP). Sixth, phosphatidylglycerophosphatase and protein-tyrosine phosphatase dephosphorylates PGP to form phosphatidylglycerol (PG). Last, cardiolipin synthase catalyzes the synthesis of cardiolipin by transferring a phosphatidyl group from a second CDP-diacylglycerol to PG. It requires a divalent metal cation cofactor.

References:
PMID 15057822, PMID 22673903, PMID 15489334, PMID 15632090